A KEGG organism pathway
Organism: Klebsiella michiganensis E718 (Prokaryotes > Bacteria > Enterobacteria > Klebsiella) (part 2 of 2)
Derived from the reference map by orthology, which does not show that the pathway is active here.

Reaction sequence 11:
3. 2-Oxo-3-hydroxy-4-phosphobutanoate <=> O-Phospho-4-hydroxy-L-threonine. O-Phospho-4-hydroxy-L-threonine + 2-Oxoglutarate <=> 2-Oxo-3-hydroxy-4-phosphobutanoate + L-Glutamate (R05085, EC 2.6.1.52). Catalysed by phosphoserine aminotransferase: A225_2037.
4. O-Phospho-4-hydroxy-L-threonine => 2-Amino-3-oxo-4-phosphonooxybutyrate. O-Phospho-4-hydroxy-L-threonine + NAD+ <=> 2-Amino-3-oxo-4-phosphonooxybutyrate + NADH + H+ (R05681, EC 1.1.1.262). Catalysed by 4-hydroxythreonine-4-phosphate dehydrogenase: A225_0848.
5. 2-Amino-3-oxo-4-phosphonooxybutyrate => 3-Amino-2-oxopropyl phosphate. 2-Amino-3-oxo-4-phosphonooxybutyrate <=> 3-Amino-2-oxopropyl phosphate + CO2 (R07406, EC 1.1.1.262). Catalysed by 4-hydroxythreonine-4-phosphate dehydrogenase: A225_0848.
6. 3-Amino-2-oxopropyl phosphate => Pyridoxine phosphate. 3-Amino-2-oxopropyl phosphate + 1-Deoxy-D-xylulose 5-phosphate <=> Pyridoxine phosphate + Orthophosphate + 2 H2O (R05838, EC 2.6.99.2). Catalysed by pyridoxine 5-phosphate synthase: A225_4414.
7. Pyridoxine phosphate => Pyridoxal phosphate. Pyridoxine phosphate + Oxygen <=> Hydrogen peroxide + Pyridoxal phosphate (R00278, EC 1.4.3.5). Catalysed by pyridoxamine 5'-phosphate oxidase: A225_3281.

Reaction sequence 12:
1. L-Glutamine => Carbamoyl phosphate. 2 ATP + L-Glutamine + HCO3- + H2O <=> 2 ADP + Orthophosphate + L-Glutamate + Carbamoyl phosphate (R00575, EC 6.3.5.5). Catalysed by carbamoyl-phosphate synthase large subunit: A225_0840; carbamoyl-phosphate synthase small subunit: A225_0839.
2. Carbamoyl phosphate => N-Carbamoyl-L-aspartate. Carbamoyl phosphate + L-Aspartate <=> Orthophosphate + N-Carbamoyl-L-aspartate (R01397, EC 2.1.3.2). Catalysed by aspartate carbamoyltransferase catalytic subunit: A225_0533; aspartate carbamoyltransferase regulatory subunit: A225_0532.
3. N-Carbamoyl-L-aspartate => (S)-Dihydroorotate. (S)-Dihydroorotate + H2O <=> N-Carbamoyl-L-aspartate (R01993, EC 3.5.2.3). Catalysed by dihydroorotase: A225_0512, A225_2291, A225_5499.
4. (S)-Dihydroorotate => Orotate. (S)-Dihydroorotate + Quinone <=> Orotate + Hydroquinone (R01868, EC 1.3.5.2). Catalysed by dihydroorotate dehydrogenase: A225_2068.
5. Orotate + 5-Phospho-alpha-D-ribose 1-diphosphate => Orotidine 5'-phosphate. Orotidine 5'-phosphate + Diphosphate <=> Orotate + 5-Phospho-alpha-D-ribose 1-diphosphate (R01870, EC 2.4.2.10). Catalysed by orotate phosphoribosyltransferase: A225_5663.
6. Orotidine 5'-phosphate => UMP. Orotidine 5'-phosphate <=> UMP + CO2 (R00965, EC 4.1.1.23). Catalysed by orotidine-5'-phosphate decarboxylase: A225_2544.

Reaction sequence 13:
1. UMP <=> UDP. ATP + UMP <=> ADP + UDP (R00158, EC 2.7.4.22). Catalysed by uridylate kinase: A225_1000.
2. UDP <=> UTP. ATP + UDP <=> ADP + UTP (R00156, EC 2.7.4.6). Catalysed by nucleoside-diphosphate kinase: A225_4373.
3. UTP => CTP. ATP + UTP + Ammonia <=> ADP + Orthophosphate + CTP (R00571, EC 6.3.4.2). Catalysed by CTP synthase: A225_2119, A225_4691. Alternatively: ATP + UTP + L-Glutamine + H2O <=> ADP + Orthophosphate + CTP + L-Glutamate (R00573, EC 6.3.4.2). Catalysed by CTP synthase: A225_2119, A225_4691.
4. CTP <=> CDP. ATP + CDP <=> ADP + CTP (R00570, EC 2.7.4.6). Catalysed by nucleoside-diphosphate kinase: A225_4373.

Reaction sequence 14:
1. L-Aspartate => Iminoaspartate. L-Aspartate + Oxygen <=> Iminoaspartate + Hydrogen peroxide (R00481, EC 1.4.3.16). Catalysed by L-aspartate oxidase: A225_4425.
2. Iminoaspartate => Quinolinate. Quinolinate + 2 H2O + Orthophosphate <=> Iminoaspartate + Glycerone phosphate (R04292, EC 2.5.1.72). Catalysed by quinolinate synthase: A225_1777.
3. Quinolinate => Nicotinate D-ribonucleotide. Nicotinate D-ribonucleotide + Diphosphate + CO2 <=> Quinolinate + 5-Phospho-alpha-D-ribose 1-diphosphate (R03348, EC 2.4.2.19). Catalysed by nicotinate-nucleotide pyrophosphorylase (carboxylating): A225_0911.
4. Nicotinate D-ribonucleotide => Deamino-NAD+. ATP + Nicotinate D-ribonucleotide <=> Diphosphate + Deamino-NAD+ (R03005, EC 2.7.7.18). Catalysed by nicotinate-nucleotide adenylyltransferase: A225_1669.
5. Deamino-NAD+ => NAD+. ATP + Deamino-NAD+ + Ammonia <=> AMP + Diphosphate + NAD+ (R00189, EC 6.3.1.5). Catalysed by NAD+ synthase: A225_2493.

Reaction sequence 15:
1. L-Valine <=> 3-Methyl-2-oxobutanoic acid. L-Valine + 2-Oxoglutarate <=> 3-Methyl-2-oxobutanoic acid + L-Glutamate (R01214, EC 2.6.1.42). Catalysed by branched-chain amino acid aminotransferase: A225_0135, A225_2148.
2. 3-Methyl-2-oxobutanoic acid => 2-Dehydropantoate. 5,10-Methylenetetrahydrofolate + 3-Methyl-2-oxobutanoic acid + H2O <=> Tetrahydrofolate + 2-Dehydropantoate (R01226, EC 2.1.2.11). Catalysed by 3-methyl-2-oxobutanoate hydroxymethyltransferase: A225_0953.
3. 2-Dehydropantoate => (R)-Pantoate. (R)-Pantoate + NADP+ <=> 2-Dehydropantoate + NADPH + H+ (R02472, EC 1.1.1.169). Catalysed by 2-dehydropantoate 2-reductase: A225_1256, A225_3035.
4. New starting compound: L-Aspartate => beta-Alanine. L-Aspartate <=> beta-Alanine + CO2 (R00489, EC 4.1.1.11). Catalysed by aspartate 1-decarboxylase: A225_0951.
5. (R)-Pantoate + beta-Alanine => Pantothenate. ATP + (R)-Pantoate + beta-Alanine <=> AMP + Diphosphate + Pantothenate (R02473, EC 6.3.2.1). Catalysed by pantoate--beta-alanine ligase: A225_0952.

Reaction sequence 16:
1. Pantothenate => D-4'-Phosphopantothenate. ATP + Pantothenate <=> ADP + D-4'-Phosphopantothenate (R03018, EC 2.7.1.33). Catalysed by type I pantothenate kinase: A225_0228.
2. D-4'-Phosphopantothenate => (R)-4'-Phosphopantothenoyl-L-cysteine. CTP + D-4'-Phosphopantothenate + L-Cysteine <=> CMP + Diphosphate + (R)-4'-Phosphopantothenoyl-L-cysteine (R04231, EC 6.3.2.5). Catalysed by phosphopantothenoylcysteine decarboxylase / phosphopantothenate---cysteine ligase: A225_5660.
3. (R)-4'-Phosphopantothenoyl-L-cysteine => Pantetheine 4'-phosphate. (R)-4'-Phosphopantothenoyl-L-cysteine <=> Pantetheine 4'-phosphate + CO2 (R03269, EC 4.1.1.36). Catalysed by phosphopantothenoylcysteine decarboxylase / phosphopantothenate---cysteine ligase: A225_5660.
4. Pantetheine 4'-phosphate => Dephospho-CoA. ATP + Pantetheine 4'-phosphate <=> Diphosphate + Dephospho-CoA (R03035, EC 2.7.7.3). Catalysed by pantetheine-phosphate adenylyltransferase: A225_5655.
5. Dephospho-CoA => CoA. ATP + Dephospho-CoA <=> ADP + CoA (R00130, EC 2.7.1.24). Catalysed by dephospho-CoA kinase: A225_0906.

Reaction sequence 17:
1. Pimeloyl-[acyl-carrier protein] => 8-Amino-7-oxononanoate. Pimeloyl-[acyl-carrier protein] + L-Alanine <=> 8-Amino-7-oxononanoate + Acyl-carrier protein + CO2 (R10124, EC 2.3.1.47). Catalysed by 8-amino-7-oxononanoate synthase: A225_1813.
2. New starting compound: Pimeloyl-CoA => 8-Amino-7-oxononanoate. Pimeloyl-CoA + L-Alanine <=> 8-Amino-7-oxononanoate + CoA + CO2 (R03210, EC 2.3.1.47). Catalysed by 8-amino-7-oxononanoate synthase: A225_1813.
3. 8-Amino-7-oxononanoate => 7,8-Diaminononanoate. S-Adenosyl-L-methionine + 8-Amino-7-oxononanoate <=> S-Adenosyl-4-methylthio-2-oxobutanoate + 7,8-Diaminononanoate (R03231, EC 2.6.1.62). Catalysed by adenosylmethionine---8-amino-7-oxononanoate aminotransferase: A225_1811.
4. 7,8-Diaminononanoate => Dethiobiotin. ATP + 7,8-Diaminononanoate + CO2 <=> ADP + Orthophosphate + Dethiobiotin (R03182, EC 6.3.3.3). Catalysed by dethiobiotin synthetase: A225_1815, A225_3186.
5. Dethiobiotin => Biotin. Dethiobiotin + Sulfur donor + 2 S-Adenosyl-L-methionine + 2 e- + 2 H+ <=> Biotin + 2 L-Methionine + 2 5'-Deoxyadenosine (R01078, EC 2.8.1.6). Catalysed by biotin synthase: A225_1812.

Reaction sequence 18:
1. GTP => (8S)-3',8-Cyclo-7,8-dihydroguanosine 5'-triphosphate. GTP + S-Adenosyl-L-methionine + Reduced acceptor <=> (8S)-3',8-Cyclo-7,8-dihydroguanosine 5'-triphosphate + 5'-Deoxyadenosine + L-Methionine + Acceptor (R09394, EC 4.1.99.22). Catalysed by GTP 3',8-cyclase: A225_1821.
2. (8S)-3',8-Cyclo-7,8-dihydroguanosine 5'-triphosphate => Precursor Z. (8S)-3',8-Cyclo-7,8-dihydroguanosine 5'-triphosphate + H2O <=> Precursor Z + Diphosphate (R11372, EC 4.6.1.17). Catalysed by cyclic pyranopterin monophosphate synthase: A225_1823.
3. Precursor Z => Molybdopterin. Precursor Z + 2 Thiocarboxy-[sulfur-carrier protein] <=> Molybdopterin + 2 Sulfur-carrier protein (R09395, EC 2.8.1.12). Catalysed by molybdopterin synthase catalytic subunit: A225_1825.
4. Molybdopterin => Adenylated molybdopterin. ATP + Molybdopterin <=> Diphosphate + Adenylated molybdopterin (R09726, EC 2.7.7.75). Catalysed by molybdopterin adenylyltransferase: A225_1822; molybdopterin adenylyltransferase: A225_0794.
5. Adenylated molybdopterin => Molybdoenzyme molybdenum cofactor. Adenylated molybdopterin + Molybdate <=> Molybdoenzyme molybdenum cofactor + AMP + H2O (R09735, EC 2.10.1.1). Catalysed by molybdopterin molybdotransferase: A225_1879.

Reaction sequence 19:
1. IMP => N6-(1,2-Dicarboxyethyl)-AMP. GTP + IMP + L-Aspartate <=> GDP + Orthophosphate + N6-(1,2-Dicarboxyethyl)-AMP (R01135, EC 6.3.4.4). Catalysed by adenylosuccinate synthase: A225_0447.
2. N6-(1,2-Dicarboxyethyl)-AMP => AMP. N6-(1,2-Dicarboxyethyl)-AMP <=> Fumarate + AMP (R01083, EC 4.3.2.2). Catalysed by adenylosuccinate lyase: A225_2361.
3. AMP => ADP. ATP + AMP <=> 2 ADP (R00127, EC 2.7.4.3). Catalysed by adenylate kinase: A225_1339.
4. ADP => ATP. ATP + NDP <=> ADP + Nucleoside triphosphate (R00331, EC 2.7.4.6). Catalysed by nucleoside-diphosphate kinase: A225_4373.

Reaction sequence 20:
1. Octanoyl-[acp] => [Lipoyl-carrier protein E2]-N6-octanoyl-L-lysine. Octanoyl-[acp] + Lipoyl-carrier protein E2 <=> [Lipoyl-carrier protein E2]-N6-octanoyl-L-lysine + Acyl-carrier protein (R12427, EC 2.3.1.181). Catalysed by lipoyl(octanoyl) transferase: A225_1660.
2. [Lipoyl-carrier protein E2]-N6-octanoyl-L-lysine => Enzyme N6-(dihydrolipoyl)lysine. [Lipoyl-carrier protein E2]-N6-octanoyl-L-lysine + [Fe-S] cluster scaffold protein carrying a [4Fe-4S]2+ cluster + 2 S-Adenosyl-L-methionine + 2 Reduced [2Fe-2S] ferredoxin + 8 H+ <=> Enzyme N6-(dihydrolipoyl)lysine + [Fe-S] cluster scaffold protein + 2 Hydrogen sulfide + 4 Fe2+ + 2 L-Methionine + 2 5'-Deoxyadenosine + 2 Oxidized [2Fe-2S] ferredoxin (R12423, EC 2.8.1.8). Catalysed by lipoyl synthase: A225_1658.
3. From the substrate of step 1: Octanoyl-[acp] => [Glycine cleavage system H]-N6-octanoyl-L-lysine. Octanoyl-[acp] + Glycine cleavage system H <=> [Glycine cleavage system H]-N6-octanoyl-L-lysine + Acyl-carrier protein (R12428, EC 2.3.1.181). Catalysed by lipoyl(octanoyl) transferase: A225_1660.
4. [Glycine cleavage system H]-N6-octanoyl-L-lysine => Dihydrolipoylprotein. [Glycine cleavage system H]-N6-octanoyl-L-lysine + [Fe-S] cluster scaffold protein carrying a [4Fe-4S]2+ cluster + 2 S-Adenosyl-L-methionine + 2 Reduced [2Fe-2S] ferredoxin + 8 H+ <=> Dihydrolipoylprotein + [Fe-S] cluster scaffold protein + 2 Hydrogen sulfide + 4 Fe2+ + 2 L-Methionine + 2 5'-Deoxyadenosine + 2 Oxidized [2Fe-2S] ferredoxin (R12424, EC 2.8.1.8). Catalysed by lipoyl synthase: A225_1658.

Reaction sequence 21:
1. L-Glutamate => gamma-L-Glutamyl-L-cysteine. ATP + L-Glutamate + L-Cysteine <=> ADP + Orthophosphate + gamma-L-Glutamyl-L-cysteine (R00894, EC 6.3.2.2). Catalysed by glutamate---cysteine ligase: A225_4545.
2. gamma-L-Glutamyl-L-cysteine => Glutathione. ATP + gamma-L-Glutamyl-L-cysteine + Glycine <=> ADP + Orthophosphate + Glutathione (R00497, EC 6.3.2.3). Catalysed by glutathione synthase: A225_4974.

Reaction sequence 22:
1. Uroporphyrinogen III => Precorrin 2. Reaction R03194 (A225_4669, A225_5376, A225_0170), as in step 6 of reaction sequence 9.
2. Precorrin 2 => Sirohydrochlorin. Reaction R03947 (A225_4669, A225_5376), as in step 7 of reaction sequence 9.
3. Sirohydrochlorin => Cobalt-sirohydrochlorin. Sirohydrochlorin + Cobalt ion <=> Cobalt-sirohydrochlorin + 2 H+ (R05807, EC 4.99.1.3). Catalysed by sirohydrochlorin cobaltochelatase: A225_4740.
4. Cobalt-sirohydrochlorin => Cobalt-factor III. Cobalt-sirohydrochlorin + S-Adenosyl-L-methionine <=> Cobalt-factor III + S-Adenosyl-L-homocysteine (R05808, EC 2.1.1.151). Catalysed by precorrin-2/cobalt-factor-2 C20-methyltransferase: A225_4739.
5. Cobalt-factor III => Cobalt-precorrin 4. S-Adenosyl-L-methionine + Cobalt-factor III + Reduced acceptor <=> S-Adenosyl-L-homocysteine + Cobalt-precorrin 4 + Acceptor (R11580, EC 2.1.1.272). Catalysed by precorrin-3B C17-methyltransferase / cobalt-factor III methyltransferase: A225_4742.
6. Cobalt-precorrin 4 => Cobalt-precorrin 5A. Cobalt-precorrin 4 + S-Adenosyl-L-methionine <=> Cobalt-precorrin 5A + S-Adenosyl-L-homocysteine (R05810, EC 2.1.1.271). Catalysed by precorrin-4/cobalt-precorrin-4 C11-methyltransferase: A225_4744.
7. Cobalt-precorrin 5A => Cobalt-precorrin 5B. Cobalt-precorrin 5A + H2O <=> Cobalt-precorrin 5B + Acetaldehyde (R07772, EC 3.7.1.12). Catalysed by cobalt-precorrin 5A hydrolase: A225_4743.
8. Cobalt-precorrin 5B => Cobalt-precorrin 6. Cobalt-precorrin 5B + S-Adenosyl-L-methionine <=> Cobalt-precorrin 6 + S-Adenosyl-L-homocysteine (R07773, EC 2.1.1.195). Catalysed by cobalt-precorrin-5B (C1)-methyltransferase: A225_4747.
9. Cobalt-precorrin 6 => Cobalt-dihydro-precorrin 6. Cobalt-precorrin 6 + NADH + H+ <=> Cobalt-dihydro-precorrin 6 + NAD+ (R05812, EC 1.3.1.106). Catalysed by precorrin-6A/cobalt-precorrin-6A reductase: A225_4741.
10. Cobalt-dihydro-precorrin 6 => Cobalt-precorrin 7. Cobalt-dihydro-precorrin 6 + S-Adenosyl-L-methionine <=> Cobalt-precorrin 7 + S-Adenosyl-L-homocysteine + CO2 (R07774, EC 2.1.1.196). Catalysed by cobalt-precorrin-6B (C15)-methyltransferase: A225_4745.
11. Cobalt-precorrin 7 => Cobalt-precorrin 8. Cobalt-precorrin 7 + S-Adenosyl-L-methionine <=> Cobalt-precorrin 8 + S-Adenosyl-L-homocysteine (R07775, EC 2.1.1.289). Catalysed by cobalt-precorrin-7 (C5)-methyltransferase: A225_4746.
12. Cobalt-precorrin 8 <=> Cobyrinate (R05814, EC 5.4.99.60). Catalysed by precorrin-8X/cobalt-precorrin-8 methylmutase: A225_4748.
13. Cobyrinate => Cob(II)yrinate a,c diamide. Cobyrinate + 2 L-Glutamine + 2 ATP + 2 H2O <=> Cob(II)yrinate a,c diamide + 2 L-Glutamate + 2 ADP + 2 Orthophosphate (R05815, EC 6.3.5.11). Catalysed by cobyrinic acid a,c-diamide synthase: A225_4750.

Reaction sequence 23 (genes listed for only part of it):
1. Uroporphyrinogen III => Precorrin 2. Reaction R03194 (A225_4669, A225_5376, A225_0170), as in step 6 of reaction sequence 9.
2. Precorrin 2 => Precorrin 3A. S-Adenosyl-L-methionine + Precorrin 2 <=> S-Adenosyl-L-homocysteine + Precorrin 3A + H+ (R03948, EC 2.1.1.130). Catalysed by precorrin-2/cobalt-factor-2 C20-methyltransferase: A225_4739.
3. Precorrin 3A => Precorrin 3B. Reaction R05217. No gene is listed for this step.
4. Precorrin 3B => Precorrin 4. S-Adenosyl-L-methionine + Precorrin 3B <=> S-Adenosyl-L-homocysteine + Precorrin 4 (R05180, EC 2.1.1.131). Catalysed by precorrin-3B C17-methyltransferase / cobalt-factor III methyltransferase: A225_4742.
5. Precorrin 4 => Precorrin 5. S-Adenosyl-L-methionine + Precorrin 4 <=> S-Adenosyl-L-homocysteine + Precorrin 5 (R05181, EC 2.1.1.133). Catalysed by precorrin-4/cobalt-precorrin-4 C11-methyltransferase: A225_4744.
6. Precorrin 5 => Precorrin 6X. Reaction R05219. No gene is listed for this step.
7. Precorrin 6X => Precorrin 6Y. Precorrin 6Y + NADP+ <=> Precorrin 6X + NADPH + H+ (R05150, EC 1.3.1.54). Catalysed by precorrin-6A/cobalt-precorrin-6A reductase: A225_4741.
8. Precorrin 6Y => Precorrin 8X. Reaction R05149. No gene is listed for this step.
9. Precorrin 8X <=> Hydrogenobyrinate (R05177, EC 5.4.99.61). Catalysed by precorrin-8X/cobalt-precorrin-8 methylmutase: A225_4748.
10. Hydrogenobyrinate => Hydrogenobyrinate a,c diamide. Hydrogenobyrinate + 2 L-Glutamine + 2 ATP + 2 H2O <=> Hydrogenobyrinate a,c diamide + 2 Orthophosphate + 2 L-Glutamate + 2 ADP (R05224, EC 6.3.5.9). Catalysed by cobyrinic acid a,c-diamide synthase: A225_4750.
11. Hydrogenobyrinate a,c diamide => Cob(II)yrinate a,c diamide. Reaction R05227. No gene is listed for this step.

Reaction sequence 24 (genes listed for only part of it):
1. Tetrahydrofolate => 5,10-Methylenetetrahydrofolate. 5,10-Methylenetetrahydrofolate + Glycine + H2O <=> Tetrahydrofolate + L-Serine (R00945, EC 2.1.2.1). Catalysed by glycine hydroxymethyltransferase: A225_4400.
2. 5,10-Methylenetetrahydrofolate <=> 5,10-Methenyltetrahydrofolate. 5,10-Methylenetetrahydrofolate + NADP+ <=> 5,10-Methenyltetrahydrofolate + NADPH (R01220, EC 1.5.1.5). Catalysed by methylenetetrahydrofolate dehydrogenase (NADP+) / methenyltetrahydrofolate cyclohydrolase: A225_1376.
3. 5,10-Methenyltetrahydrofolate <=> 10-Formyltetrahydrofolate. 5,10-Methenyltetrahydrofolate + H2O <=> 10-Formyltetrahydrofolate + H+ (R01655, EC 3.5.4.9). Catalysed by methylenetetrahydrofolate dehydrogenase (NADP+) / methenyltetrahydrofolate cyclohydrolase: A225_1376.
4. 10-Formyltetrahydrofolate => Tetrahydrofolate. Reaction R00943. No gene is listed for this step.

Further reactions:
Coproporphyrin III => Fe-coproporphyrin III. Fe-coproporphyrin III + 2 H+ <=> Coproporphyrin III + Fe2+ (R11329, EC 4.99.1.9). Catalysed by protoporphyrin/coproporphyrin ferrochelatase: A225_1340.
D-Fructose 6-phosphate => D-Mannose 6-phosphate. D-Mannose 6-phosphate <=> D-Fructose 6-phosphate (R00772, EC 5.3.1.8). Catalysed by mannose-6-phosphate isomerase: A225_3255.
D-Glucose 1-phosphate => UDP-glucose. UTP + D-Glucose 1-phosphate <=> Diphosphate + UDP-glucose (R00289, EC 2.7.7.9). Catalysed by UTP--glucose-1-phosphate uridylyltransferase: A225_3494, A225_3897.
UDP-glucose => UDP-glucuronate. UDP-glucose + H2O + 2 NAD+ <=> UDP-glucuronate + 2 NADH + 2 H+ (R00286, EC 1.1.1.22). Catalysed by UDPglucose 6-dehydrogenase: A225_3877.
Thiamin monophosphate => Thiamine. Thiamin monophosphate + H2O <=> Thiamine + Orthophosphate (R02135, EC 3.1.3.1). Catalysed by alkaline phosphatase: A225_1206.
8-Amino-7-(carboxyamino)nonanoate => Dethiobiotin. 8-Amino-7-(carboxyamino)nonanoate + ATP <=> Dethiobiotin + ADP + Orthophosphate (R12934, EC 6.3.3.3). Catalysed by dethiobiotin synthetase: A225_1815, A225_3186.
Chorismate => 4-Amino-4-deoxychorismate. Chorismate + L-Glutamine <=> 4-Amino-4-deoxychorismate + L-Glutamate (R01716, EC 2.6.1.85). Catalysed by para-aminobenzoate synthetase component II: A225_5367; para-aminobenzoate synthetase component I: A225_3616.
4-Amino-4-deoxychorismate => 4-Aminobenzoate. 4-Amino-4-deoxychorismate <=> 4-Aminobenzoate + Pyruvate (R05553, EC 4.1.3.38). Catalysed by 4-amino-4-deoxychorismate lyase: A225_2314.
Phylloquinone => Phylloquinol. Phylloquinone + NADH + H+ <=> Phylloquinol + NAD+ (R03816, EC 1.6.5.2). Catalysed by NAD(P)H dehydrogenase (quinone): A225_0389, A225_0667; NAD(P)H dehydrogenase (quinone): A225_2242; NAD(P)H dehydrogenase (quinone): A225_0478.
Heme => Heme O. Heme + H2O + trans,trans-Farnesyl diphosphate <=> Heme O + Diphosphate (R07411, EC 2.5.1.141). Catalysed by heme o synthase: A225_1271.
GTP => 7,8-Dihydroneopterin 3'-triphosphate. GTP + H2O <=> 7,8-Dihydroneopterin 3'-triphosphate + Formate (R00424, EC 3.5.4.16). Catalysed by GTP cyclohydrolase IA: A225_4050.
7,8-Dihydroneopterin 3'-triphosphate => 6-Pyruvoyltetrahydropterin. 7,8-Dihydroneopterin 3'-triphosphate <=> 6-Pyruvoyltetrahydropterin + Triphosphate (R04286, EC 4.2.3.12). Catalysed by 6-pyruvoyltetrahydropterin/6-carboxytetrahydropterin synthase: A225_4687.
4-Methyl-5-(2-phosphooxyethyl)thiazole + 4-Amino-5-hydroxymethyl-2-methylpyrimidine diphosphate => Thiamin monophosphate. 4-Amino-5-hydroxymethyl-2-methylpyrimidine diphosphate + 4-Methyl-5-(2-phosphooxyethyl)thiazole <=> Diphosphate + Thiamin monophosphate (R03223, EC 2.5.1.3). Catalysed by thiamine-phosphate pyrophosphorylase: A225_0251.
Menaquinone => Menaquinol. Menaquinone + H+ + NADH <=> Menaquinol + NAD+ (R02964, EC 1.6.5.2). Catalysed by NAD(P)H dehydrogenase (quinone): A225_0389, A225_0667; NAD(P)H dehydrogenase (quinone): A225_2242; NAD(P)H dehydrogenase (quinone): A225_0478.
NAD+ => NADP+. ATP + NAD+ <=> ADP + NADP+ (R00104, EC 2.7.1.23). Catalysed by NAD+ kinase: A225_4466.
6-Hydroxymethyl-7,8-dihydropterin diphosphate => N-[(7,8-Dihydropterin-6-yl)methyl]-4-(beta-D-ribofuranosyl)aniline 5'-phosphate. 6-Hydroxymethyl-7,8-dihydropterin diphosphate + 4-(beta-D-Ribofuranosyl)aniline 5'-phosphate <=> N-[(7,8-Dihydropterin-6-yl)methyl]-4-(beta-D-ribofuranosyl)aniline 5'-phosphate + Diphosphate (R10339, EC 2.5.1.105). Catalysed by 7,8-dihydropterin-6-yl-methyl-4-(beta-D-ribofuranosyl)aminobenzene 5'-phosphate synthase: A225_3103.
Dihydrofolate <=> Folate. Dihydrofolate + NAD+ <=> Folate + NADH + H+ (R02235, EC 1.5.1.3). Catalysed by dihydrofolate reductase: A225_0844.
Folate => Tetrahydrofolate. Tetrahydrofolate + 2 NAD+ <=> Folate + 2 NADH + 2 H+ (R00937, EC 1.5.1.3). Catalysed by dihydrofolate reductase: A225_0844.
Tetrahydrofolate <=> THF-L-glutamate. ATP + Tetrahydrofolate + L-Glutamate <=> ADP + Orthophosphate + THF-L-glutamate (R00942, EC 6.3.2.17). Catalysed by dihydrofolate synthase / folylpolyglutamate synthase: A225_4215.
Folate => Tetrahydrofolate. Tetrahydrofolate + 2 NADP+ <=> Folate + 2 NADPH + 2 H+ (R00940, EC 1.5.1.3). Catalysed by dihydrofolate reductase: A225_0844.
Dihydrofolate <=> Folate. Dihydrofolate + NADP+ <=> Folate + NADPH + H+ (R02236, EC 1.5.1.3). Catalysed by dihydrofolate reductase: A225_0844.
UDP-glucuronate <=> UDP-D-galacturonate (R01385, EC 5.1.3.6). Catalysed by UDP-glucuronate 4-epimerase: A225_3875.
Thiamine => 5-(2-Hydroxyethyl)-4-methylthiazole + 4-Amino-5-hydroxymethyl-2-methylpyrimidine. Thiamine + H2O <=> 4-Amino-5-hydroxymethyl-2-methylpyrimidine + 5-(2-Hydroxyethyl)-4-methylthiazole + H+ (R02133, EC 3.5.99.2). Catalysed by thiaminase (transcriptional activator TenA): A225_2936, A225_3000.
4-Amino-5-hydroxymethyl-2-methylpyrimidine => 4-Amino-2-methyl-5-(phosphooxymethyl)pyrimidine. ATP + 4-Amino-5-hydroxymethyl-2-methylpyrimidine <=> ADP + 4-Amino-2-methyl-5-(phosphooxymethyl)pyrimidine (R03471, EC 2.7.1.49). Catalysed by hydroxymethylpyrimidine/phosphomethylpyrimidine kinase: A225_3992.
5-(2-Hydroxyethyl)-4-methylthiazole => 4-Methyl-5-(2-phosphooxyethyl)thiazole. ATP + 5-(2-Hydroxyethyl)-4-methylthiazole <=> ADP + 4-Methyl-5-(2-phosphooxyethyl)thiazole (R04448, EC 2.7.1.50). Catalysed by hydroxyethylthiazole kinase: A225_3993.
Enzyme N6-(dihydrolipoyl)lysine <=> Enzyme N6-(lipoyl)lysine. Enzyme N6-(dihydrolipoyl)lysine + NAD+ <=> Enzyme N6-(lipoyl)lysine + NADH + H+ (R07618, EC 1.8.1.4). Catalysed by dihydrolipoyl dehydrogenase: A225_0920, A225_2957.
Pyridoxal <=> Pyridoxal phosphate. ATP + Pyridoxal <=> ADP + Pyridoxal phosphate (R00174, EC 2.7.1.35). Catalysed by pyridoxine kinase: A225_3279, A225_4282.
L-Methionine => S-Adenosyl-L-methionine. Orthophosphate + Diphosphate + S-Adenosyl-L-methionine <=> ATP + L-Methionine + H2O (R00177, EC 2.5.1.6). Catalysed by S-adenosylmethionine synthetase: A225_4969.
Nicotinamide => Nicotinate. Nicotinamide + H2O <=> Nicotinate + Ammonia (R01268, EC 3.5.1.19). Catalysed by nicotinamidase/pyrazinamidase: A225_2465.
Nicotinate => Nicotinate D-ribonucleotide. Nicotinate D-ribonucleotide + Diphosphate + ADP + Orthophosphate <=> Nicotinate + 5-Phospho-alpha-D-ribose 1-diphosphate + ATP + H2O + H+ (R01724, EC 6.3.4.21). Catalysed by nicotinate phosphoribosyltransferase: A225_2063.
Cob(I)alamin => Cobamide coenzyme. ATP + Cob(I)alamin <=> Triphosphate + Cobamide coenzyme (R01492, EC 2.5.1.154, 2.5.1.17). Catalysed by ethanolamine utilization cobalamin adenosyltransferase: A225_4310; cob(I)alamin adenosyltransferase: A225_1750, A225_2532.
Pyridoxine <=> Pyridoxine phosphate. ATP + Pyridoxine <=> ADP + Pyridoxine phosphate (R01909, EC 2.7.1.35). Catalysed by pyridoxine kinase: A225_3279, A225_4282.
L-Cysteine => [Enzyme]-S-sulfanylcysteine. [Enzyme]-cysteine + L-Cysteine <=> [Enzyme]-S-sulfanylcysteine + L-Alanine (R07460, EC 2.8.1.7). Catalysed by cysteine desulfurase: A225_3844, A225_4387.
Octanoic acid => [Lipoyl-carrier protein E2]-N6-octanoyl-L-lysine. ATP + Octanoic acid + Lipoyl-carrier protein E2 <=> [Lipoyl-carrier protein E2]-N6-octanoyl-L-lysine + AMP + Diphosphate (R12429, EC 6.3.1.20). Catalysed by lipoate---protein ligase: A225_0771.
7,8-Dihydrobiopterin => Tetrahydrobiopterin. Tetrahydrobiopterin + NADP+ <=> 7,8-Dihydrobiopterin + NADPH + H+ (R11765, EC 1.5.1.3). Catalysed by dihydrofolate reductase: A225_0844.
THF-polyglutamate <=> THF-polyglutamate. ATP + THF-polyglutamate(n) + L-Glutamate <=> ADP + Orthophosphate + THF-polyglutamate(n+1) (R04241, EC 6.3.2.17). Catalysed by dihydrofolate synthase / folylpolyglutamate synthase: A225_4215.

Other genes on the map:
A225_5172: Putative lipid carrier protein [K24843]

The pathway described above: Biosynthesis of cofactors - Klebsiella michiganensis E718
KEGG pathway koe01240

Modules complete in this genome:
Riboflavin biosynthesis, plants and bacteria, GTP => riboflavin/FMN/FAD (M00125)
Tetrahydrofolate biosynthesis, GTP => THF (M00126)
Thiamine biosynthesis, prokaryotes, AIR (+ DXP/tyrosine) => TMP/TPP (M00127)
Adenine ribonucleotide biosynthesis, IMP => ADP,ATP (M00049)
De novo pyrimidine biosynthesis, glutamine (+ PRPP) => UMP (M00051)
Pyrimidine ribonucleotide biosynthesis, UMP => UDP/UTP,CDP/CTP (M00052)
NAD biosynthesis, aspartate => quinolinate => NAD (M00115)
Menaquinone biosynthesis, chorismate (+ polyprenyl-PP) => menaquinol (M00116)
Ubiquinone biosynthesis, prokaryotes, chorismate (+ polyprenyl-PP) => ubiquinol (M00117)
Glutathione biosynthesis, glutamate => glutathione (M00118)
Pantothenate biosynthesis, valine/L-aspartate => pantothenate (M00119)
Coenzyme A biosynthesis, pantothenate => CoA (M00120)
Heme biosynthesis, plants and bacteria, glutamate => heme (M00121)
Cobalamin biosynthesis, cobyrinate a,c-diamide => cobalamin (M00122)
Biotin biosynthesis, pimeloyl-ACP/CoA => biotin (M00123)
Pyridoxal phosphate biosynthesis, erythrose-4P => pyridoxal-P (M00124)
Pimeloyl-ACP biosynthesis, BioC-BioH pathway, malonyl-ACP => pimeloyl-ACP (M00572)
Siroheme biosynthesis, glutamyl-tRNA => siroheme (M00846)
Lipoic acid biosynthesis, plants and bacteria, octanoyl-ACP => dihydrolipoyl-E2/H (M00881)
Molybdenum cofactor biosynthesis, GTP => molybdenum cofactor (M00880)
Ubiquinone biosynthesis, O2-independent, prokaryotes, chorismate (+ polyprenyl-PP) => ubiquinol (M00989)
